One subsystem of AGORA2 Lactobacillus jensenii SJ 7A US, a genome-scale metabolic model of Lactobacillus jensenii SJ 7A US, version 2.01: 4 reactions and 3 genes.
Reactions are grouped by the subsystem they have in other AGORA2 strains.

1. Alanyl Aminopeptidase (Cys-Gly), EC 3.4.11.1, 3.4.11.2, 3.4.11.23, 3.4.13.-, 3.4.13.18
   L-cysteinylglycine + H2O => L-cysteine + Glycine  (cytoplasm)
   Genes: HMPREF0527_RS01555 or HMPREF0527_RS00650 or BUE77_RS07550 [WP_006585627.1]
   Rhea 28786; KEGG R00899; MetaNetX MNXR95828

2. Gamma-Glutamylcysteine Synthetase, EC 6.3.2.2
   ATP + L-cysteine + L-glutamate => ADP + gamma-L-Glutamyl-L-cysteine + H+ + phosphate  (cytoplasm)
   Rhea 13288; KEGG R00894; MetaNetX MNXR100074

3. Glutathione Synthetase, EC 6.3.2.3
   ATP + gamma-L-Glutamyl-L-cysteine + Glycine => ADP + Reduced glutathione + H+ + phosphate  (cytoplasm)
   Rhea 13560; KEGG R00497; MetaNetX MNXR100450

4. Gamma-glutamyltransferase, EC 2.3.2.2
   L-cysteinylglycine + L-glutamate => Reduced glutathione + H2O  (cytoplasm)
   MetaNetX MNXR31648

Subsystem: Glutathione metabolism